A KEGG organism pathway
Organism: Nocardia brasiliensis (Prokaryotes > Bacteria > Actinomycetota > Nocardia) (part 4 of 4)
Projected from a reference pathway through KEGG orthologs, so not all of it need apply to this organism.

Further reactions:
* Agmatine <=> Putrescine. Agmatine + H2O <=> Putrescine + Urea (R01157, EC 3.5.3.11). Catalysed by agmatinase: O3I_018975.
* Agmatine <=> N-Carbamoylputrescine. Agmatine + H2O <=> N-Carbamoylputrescine + Ammonia (R01416, EC 3.5.3.12). Catalysed by agmatine deiminase: O3I_002550, O3I_008520, O3I_022485.
* Propanoyl-CoA <=> (S)-Methylmalonyl-CoA. ATP + Propanoyl-CoA + HCO3- <=> ADP + Orthophosphate + (S)-Methylmalonyl-CoA (R01859, EC 6.4.1.3). Catalysed by acetyl-CoA/propionyl-CoA/long-chain acyl-CoA carboxylase, biotin carboxylase, biotin carboxyl carrier protein: O3I_005780; acetyl-CoA/propionyl-CoA carboxylase carboxyl transferase subunit: O3I_010910; propionyl-CoA/long-chain acyl-CoA carboxylase carboxyl transferase subunit: O3I_005805; acyl-CoA carboxylase epsilon subunit: O3I_005800.
* Prephenate <=> 3-(4-Hydroxyphenyl)pyruvate. Prephenate + NAD+ <=> 3-(4-Hydroxyphenyl)pyruvate + CO2 + NADH + H+ (R01728, EC 1.3.1.12). Catalysed by prephenate dehydrogenase: O3I_001060.
* Isocitrate <=> Oxalosuccinate. Isocitrate + NADP+ <=> Oxalosuccinate + NADPH + H+ (R01899, EC 1.1.1.42). Catalysed by isocitrate dehydrogenase: O3I_005215.
* Oxalosuccinate <=> 2-Oxoglutarate. Oxalosuccinate <=> 2-Oxoglutarate + CO2 (R00268, EC 1.1.1.42). Catalysed by isocitrate dehydrogenase: O3I_005215.
* (S)-Malate <=> Oxaloacetate. (S)-Malate + Quinone <=> Oxaloacetate + Hydroquinone (R00361, EC 1.1.5.4). Catalysed by malate dehydrogenase (quinone): O3I_030700.
* (S)-Malate <=> Fumarate. (S)-Malate <=> Fumarate + H2O (R01082, EC 4.2.1.2). Catalysed by fumarate hydratase, class II: fumC (O3I_036240).
* D-Glucose 1-phosphate <=> alpha-D-Glucose 6-phosphate (R00959, EC 5.4.2.2). Catalysed by phosphoglucomutase: O3I_033825.
* alpha-D-Glucose 6-phosphate <=> beta-D-Glucose 6-phosphate (R02739, EC 5.3.1.9). Catalysed by glucose-6-phosphate isomerase: pgi (O3I_037720).
* beta-D-Glucose 6-phosphate <=> D-Glucono-1,5-lactone 6-phosphate. beta-D-Glucose 6-phosphate + NADP+ <=> D-Glucono-1,5-lactone 6-phosphate + NADPH + H+ (R02736, EC 1.1.1.363, 1.1.1.49). Catalysed by glucose-6-phosphate 1-dehydrogenase: O3I_027925.
* D-Glucono-1,5-lactone 6-phosphate <=> 6-Phospho-D-gluconate. D-Glucono-1,5-lactone 6-phosphate + H2O <=> 6-Phospho-D-gluconate (R02035, EC 3.1.1.31). Catalysed by 6-phosphogluconolactonase: O3I_027935; 6-phosphogluconolactonase: O3I_014360.
* 6-Phospho-D-gluconate <=> D-Ribulose 5-phosphate. 6-Phospho-D-gluconate + NADP+ <=> D-Ribulose 5-phosphate + CO2 + NADPH + H+ (R01528, EC 1.1.1.44). Catalysed by 6-phosphogluconate dehydrogenase: O3I_033060, O3I_040640.
* 6-Phospho-D-gluconate <=> D-Ribulose 5-phosphate. 6-Phospho-D-gluconate + NAD+ <=> D-Ribulose 5-phosphate + CO2 + NADH + H+ (R10221, EC 1.1.1.343). Catalysed by 6-phosphogluconate dehydrogenase: O3I_033060, O3I_040640.
* beta-D-Glucose 6-phosphate <=> D-Glucono-1,5-lactone 6-phosphate. beta-D-Glucose 6-phosphate + NAD+ <=> D-Glucono-1,5-lactone 6-phosphate + NADH + H+ (R10907, EC 1.1.1.363). Catalysed by glucose-6-phosphate 1-dehydrogenase: O3I_027925.
* alpha-D-Glucose 6-phosphate <=> beta-D-Fructose 6-phosphate (R02740, EC 5.3.1.9). Catalysed by glucose-6-phosphate isomerase: pgi.
* alpha-D-Glucose 6-phosphate <=> D-Fructose 6-phosphate (R13199, EC 5.3.1.9). Catalysed by glucose-6-phosphate isomerase: pgi.
* D-Glucose 1-phosphate <=> D-Glucose 6-phosphate (R08639, EC 5.4.2.2). Catalysed by phosphoglucomutase: O3I_033825.
* D-Glucose 6-phosphate <=> D-Glucose. ATP + D-Glucose <=> ADP + D-Glucose 6-phosphate (R00299, EC 2.7.1.2). Catalysed by glucokinase: O3I_023925; glucokinase: O3I_011425, O3I_038955, O3I_039370.
* D-Glucono-1,5-lactone <=> D-Gluconic acid. D-Glucono-1,5-lactone + H2O <=> D-Gluconic acid (R01519, EC 3.1.1.17). Catalysed by gluconolactonase: O3I_034145.
* D-Gluconic acid <=> 6-Phospho-D-gluconate. ATP + D-Gluconic acid <=> ADP + 6-Phospho-D-gluconate (R01737, EC 2.7.1.12). Catalysed by gluconokinase: O3I_016810.
* D-Glucose 6-phosphate <=> D-Fructose 6-phosphate (R00771, EC 5.3.1.9). Catalysed by glucose-6-phosphate isomerase: pgi.
* D-Glucose 6-phosphate <=> 1D-myo-Inositol 3-phosphate (R07324, EC 5.5.1.4). Catalysed by myo-inositol-1-phosphate synthase: O3I_041270.
* 1D-myo-Inositol 3-phosphate <=> myo-Inositol. 1D-myo-Inositol 3-phosphate + H2O <=> myo-Inositol + Orthophosphate (R01187, EC 3.1.3.25). Catalysed by myo-inositol-1(or 4)-monophosphatase: O3I_012350, O3I_028345, O3I_029475.
* myo-Inositol <=> 2,4,6/3,5-Pentahydroxycyclohexanone. myo-Inositol + NAD+ <=> 2,4,6/3,5-Pentahydroxycyclohexanone + NADH + H+ (R01183, EC 1.1.1.18). Catalysed by myo-inositol 2-dehydrogenase / D-chiro-inositol 1-dehydrogenase: O3I_031835.
* Starch <=> D-Glucose 1-phosphate. Starch + Orthophosphate <=> Amylose + D-Glucose 1-phosphate (R02111, EC 2.4.1.1). Catalysed by glycogen phosphorylase: O3I_006390.
* alpha,alpha-Trehalose <=> D-Glucose. alpha,alpha-Trehalose + H2O <=> 2 D-Glucose (R00010, EC 3.2.1.28). Catalysed by alpha,alpha-trehalase: O3I_009410.
* L-Homoserine <=> O-Succinyl-L-homoserine. Succinyl-CoA + L-Homoserine <=> CoA + O-Succinyl-L-homoserine (R01777, EC 2.3.1.46). Catalysed by homoserine O-acetyltransferase/O-succinyltransferase: metX (O3I_005190).
* O-Succinyl-L-homoserine <=> Succinate + L-Cystathionine. O-Succinyl-L-homoserine + L-Cysteine <=> L-Cystathionine + Succinate (R03260, EC 2.5.1.48). Catalysed by cystathionine gamma-synthase: O3I_036460.
* Succinate <=> Succinyl-CoA. ATP + Succinate + CoA <=> ADP + Orthophosphate + Succinyl-CoA (R00405, EC 6.2.1.5). Catalysed by succinyl-CoA synthetase alpha subunit: O3I_037670; succinyl-CoA synthetase beta subunit: sucC (O3I_037675).
* Succinate <=> Fumarate. Quinone + Succinate <=> Hydroquinone + Fumarate (R02164, EC 1.3.5.1). Catalysed by succinate dehydrogenase flavoprotein subunit: sdhA (O3I_005385), sdhA (O3I_041735); succinate dehydrogenase iron-sulfur subunit: sdhB (O3I_005380), O3I_041740; succinate dehydrogenase cytochrome b subunit: O3I_005395; succinate dehydrogenase membrane anchor subunit: O3I_005390.
* L-Threonine <=> 2-Oxobutanoate. L-Threonine <=> 2-Oxobutanoate + Ammonia (R00996, EC 4.3.1.19). Catalysed by threonine dehydratase: O3I_008555, O3I_011990, O3I_013590, O3I_033900.
* dTDP-3-amino-2,3,6-trideoxy-C-methyl-D-erythro-hexopyranos-4-ulose <=> dTDP-L-4-oxovancosamine (R06628, EC 5.1.3.-). Catalysed by 5-epimerase: O3I_007430.
* dTDP-3-amino-2,3,6-trideoxy-4-keto-D-glucose <=> dTDP-3-amino-4-oxo-2,3,6-trideoxy-L-allose (R11138). Catalysed by 5-epimerase: O3I_007430.
* gamma-Carotene <=> Chlorobactene. gamma-Carotene + 2 Acceptor <=> Chlorobactene + 2 Reduced acceptor (R07541, EC 1.3.99.39). Catalysed by carotenoid phi-ring synthase / carotenoid chi-ring synthase: O3I_023370.
* beta-Citronellol <=> (R)-(+)-Citronellal. beta-Citronellol + NAD+ <=> (R)-(+)-Citronellal + NADH + H+ (R10125, EC 1.1.1.-). Catalysed by citronellol/citronellal dehydrogenase: O3I_000905, O3I_018820.
* Penicillin <=> 6-Aminopenicillanate. Penicillin + H2O <=> Carboxylate + 6-Aminopenicillanate (R02170, EC 3.5.1.11). Catalysed by penicillin G amidase: O3I_007915.
* Penicillin <=> Penicilloic acid. Penicillin + H2O <=> Penicilloic acid (R06363, EC 3.5.2.6). Catalysed by beta-lactamase class A: O3I_001635, O3I_017135, O3I_036410.
* Fe-coproporphyrin III <=> Coproporphyrin III. Fe-coproporphyrin III + 2 H+ <=> Coproporphyrin III + Fe2+ (R11329, EC 4.99.1.9). Catalysed by protoporphyrin/coproporphyrin ferrochelatase: hemH.
* Aminofructose 6-phosphate <=> Iminoerythrose 4-phosphate. Aminofructose 6-phosphate + D-Ribose 5-phosphate <=> Iminoerythrose 4-phosphate + Sedoheptulose 7-phosphate (R06590, EC 2.2.1.1). Catalysed by transketolase: O3I_027915.
* AMP <=> ADP. ATP + AMP <=> 2 ADP (R00127, EC 2.7.4.3). Catalysed by adenylate kinase: adk (O3I_004515).
* IMP <=> 1-(5'-Phosphoribosyl)-5-formamido-4-imidazolecarboxamide. IMP + H2O <=> 1-(5'-Phosphoribosyl)-5-formamido-4-imidazolecarboxamide (R01127, EC 3.5.4.10). Catalysed by phosphoribosylaminoimidazolecarboxamide formyltransferase / IMP cyclohydrolase: purH (O3I_037635).
* IMP <=> Xanthosine 5'-phosphate. IMP + NAD+ + H2O <=> Xanthosine 5'-phosphate + NADH + H+ (R01130, EC 1.1.1.205). Catalysed by IMP dehydrogenase: O3I_005070, O3I_005075.
* Xanthosine 5'-phosphate <=> Xanthine. Xanthosine 5'-phosphate + Diphosphate <=> Xanthine + 5-Phospho-alpha-D-ribose 1-diphosphate (R02142, EC 2.4.2.8). Catalysed by hypoxanthine phosphoribosyltransferase: O3I_002150.
* Xanthosine 5'-phosphate <=> Xanthosine. Xanthosine 5'-phosphate + H2O <=> Xanthosine + Orthophosphate (R02719, EC 3.1.3.5). Catalysed by 5'-nucleotidase: O3I_017660; 5'-nucleotidase: O3I_040085.
* Xanthosine <=> Xanthine. Xanthosine + H2O <=> Xanthine + D-Ribose (R02143, EC 3.2.2.1). Catalysed by purine nucleosidase: O3I_019740.
* Xanthosine <=> Xanthine. Xanthosine + Orthophosphate <=> Xanthine + alpha-D-Ribose 1-phosphate (R02297, EC 2.4.2.1). Catalysed by purine-nucleoside phosphorylase: O3I_005465; purine/pyrimidine-nucleoside phosphorylase: O3I_010205.
* Sulfate <=> Adenylyl sulfate. ATP + Sulfate <=> Diphosphate + Adenylyl sulfate (R00529, EC 2.7.7.4). Catalysed by bifunctional enzyme CysN/CysC: O3I_017295; sulfate adenylyltransferase subunit 1: O3I_009505; sulfate adenylyltransferase subunit 2: O3I_009510, O3I_017300.
* L-Asparagine <=> L-Aspartate. ATP + L-Aspartate + L-Glutamine + H2O <=> AMP + Diphosphate + L-Asparagine + L-Glutamate (R00578, EC 6.3.5.4). Catalysed by asparagine synthase (glutamine-hydrolysing): O3I_011385, O3I_019325, O3I_021250, O3I_037895.
* N-Acetylornithine <=> L-Ornithine. N-Acetylornithine + H2O <=> Acetate + L-Ornithine (R00669, EC 3.5.1.16). Catalysed by acetylornithine deacetylase: O3I_039215.
* Ethanol <=> Acetaldehyde. Ethanol + NADP+ <=> Acetaldehyde + NADPH + H+ (R00746, EC 1.1.1.2). Catalysed by alcohol dehydrogenase (NADP+): O3I_039130.
* Ethanol <=> Acetaldehyde. Ethanol + NAD+ <=> Acetaldehyde + NADH + H+ (R00754, EC 1.1.1.1). Catalysed by S-(hydroxymethyl)glutathione dehydrogenase / alcohol dehydrogenase: O3I_010385; alcohol dehydrogenase, propanol-preferring: O3I_017640, O3I_021240, O3I_034330.
* 5-Phosphoribosylamine <=> 5-Phospho-alpha-D-ribose 1-diphosphate. 5-Phosphoribosylamine + Diphosphate + L-Glutamate <=> L-Glutamine + 5-Phospho-alpha-D-ribose 1-diphosphate + H2O (R01072, EC 2.4.2.14). Catalysed by amidophosphoribosyltransferase: O3I_003225.
* L-Leucine <=> 4-Methyl-2-oxopentanoate. L-Leucine + 2-Oxoglutarate <=> 4-Methyl-2-oxopentanoate + L-Glutamate (R01090, EC 2.6.1.42). Catalysed by branched-chain amino acid aminotransferase: O3I_011340.
* Butanoyl-CoA <=> Crotonoyl-CoA. Butanoyl-CoA + FAD <=> FADH2 + Crotonoyl-CoA (R01175, EC 1.3.3.6, 1.3.8.7). Catalysed by acyl-CoA oxidase: O3I_017835, O3I_022680, O3I_024075, O3I_024515; acyl-CoA dehydrogenase: O3I_000075, O3I_002490, O3I_003930, O3I_015340, O3I_016640, O3I_017970, O3I_019270, O3I_019800, O3I_030570, O3I_034225, O3I_039735, O3I_039990.
* alpha-D-Glucose <=> beta-D-Glucose (R01602, EC 5.1.3.3). Catalysed by aldose 1-epimerase: O3I_032835.
* beta-D-Glucose <=> beta-D-Glucose 6-phosphate. ATP + beta-D-Glucose <=> ADP + beta-D-Glucose 6-phosphate (R01600, EC 2.7.1.2). Catalysed by glucokinase: O3I_023925; glucokinase: O3I_011425, O3I_038955, O3I_039370.
* beta-D-Glucose <=> beta-D-Glucose 6-phosphate. Polyphosphate + beta-D-Glucose <=> Polyphosphate + beta-D-Glucose 6-phosphate (R02187, EC 2.7.1.63). Catalysed by polyphosphate glucokinase: O3I_029480.
* Apo-[acyl-carrier protein] <=> Acyl-carrier protein. CoA + Apo-[acyl-carrier protein] <=> Adenosine 3',5'-bisphosphate + Acyl-carrier protein (R01625, EC 2.7.8.7). Catalysed by holo-[acyl-carrier protein] synthase: acpS (O3I_007720), O3I_026220; enterobactin synthetase component D / holo-[acyl-carrier protein] synthase: O3I_030505.
* alpha-D-Glucose <=> alpha-D-Glucose 6-phosphate. ATP + alpha-D-Glucose <=> ADP + alpha-D-Glucose 6-phosphate (R01786, EC 2.7.1.2). Catalysed by glucokinase: O3I_023925; glucokinase: O3I_011425, O3I_038955, O3I_039370.
* (S)-3-Hydroxybutanoyl-CoA <=> Acetoacetyl-CoA. (S)-3-Hydroxybutanoyl-CoA + NAD+ <=> Acetoacetyl-CoA + NADH + H+ (R01975, EC 1.1.1.35). Catalysed by 3-hydroxyacyl-CoA dehydrogenase / enoyl-CoA hydratase / 3-hydroxybutyryl-CoA epimerase: O3I_001385, O3I_003940.
* alpha-D-Glucose <=> alpha-D-Glucose 6-phosphate. Polyphosphate + alpha-D-Glucose <=> Polyphosphate + alpha-D-Glucose 6-phosphate (R02189, EC 2.7.1.63). Catalysed by polyphosphate glucokinase: O3I_029480.
* N-Acetylornithine <=> N-Acetyl-L-glutamate 5-semialdehyde. N-Acetylornithine + 2-Oxoglutarate <=> N-Acetyl-L-glutamate 5-semialdehyde + L-Glutamate (R02283, EC 2.6.1.11). Catalysed by acetylornithine/N-succinyldiaminopimelate aminotransferase: argD (O3I_013530).
* Prunasin <=> Mandelonitrile. Prunasin + H2O <=> Mandelonitrile + D-Glucose (R02558, EC 3.2.1.21). Catalysed by beta-glucosidase: O3I_001625; beta-glucosidase: O3I_007190, O3I_020315, O3I_041520.
* Long-chain acyl-CoA <=> Long-chain alcohol. Long-chain acyl-CoA + 2 NADPH + 2 H+ <=> Long-chain alcohol + 2 NADP+ + CoA (R10104, EC 1.2.1.84). Catalysed by alcohol-forming fatty acyl-CoA reductase: O3I_017655.
* Long-chain alcohol <=> Wax ester. Long-chain acyl-CoA + Long-chain alcohol <=> CoA + Wax ester (R13459, EC 2.3.1.75). Catalysed by wax synthase / diacylglycerol O-acyltransferase: O3I_010110, O3I_018115, O3I_018220, O3I_026150, O3I_035015, O3I_041575.
* Prunasin <=> Amygdalin. Prunasin + D-Glucose <=> Amygdalin + H2O (R02985, EC 3.2.1.21). Catalysed by beta-glucosidase: O3I_001625; beta-glucosidase: O3I_007190, O3I_020315, O3I_041520.
* (S)-3-Hydroxybutanoyl-CoA <=> Crotonoyl-CoA. (S)-3-Hydroxybutanoyl-CoA <=> Crotonoyl-CoA + H2O (R03026, EC 4.2.1.150, 4.2.1.17). Catalysed by enoyl-CoA hydratase: O3I_006115, O3I_029395, O3I_032210; short-chain-enoyl-CoA hydratase: O3I_010030; 3-hydroxyacyl-CoA dehydrogenase / enoyl-CoA hydratase / 3-hydroxybutyryl-CoA epimerase: O3I_001385, O3I_003940.
* (S)-2-Methylbutanoyl-CoA <=> 2-Methylbut-2-enoyl-CoA. (S)-2-Methylbutanoyl-CoA + Acceptor <=> 2-Methylbut-2-enoyl-CoA + Reduced acceptor (R03172, EC 1.3.8.5, 1.3.8.7). Catalysed by acyl-CoA dehydrogenase: O3I_000075, O3I_002490, O3I_003930, O3I_015340, O3I_016640, O3I_017970, O3I_019270, O3I_019800, O3I_030570, O3I_034225, O3I_039735, O3I_039990; short-chain 2-methylacyl-CoA dehydrogenase: O3I_037975.
* Links (S)-2-Methylbutanoyl-CoA and CoA. (S)-2-Methylbutanoyl-CoA + Enzyme N6-(dihydrolipoyl)lysine <=> CoA + [Dihydrolipoyllysine-residue (2-methylpropanoyl)transferase] S-(2-methylbutanoyl)dihydrolipoyllysine (R03174, EC 2.3.1.168). Catalysed by 2-oxoisovalerate dehydrogenase E2 component (dihydrolipoyl transacylase): O3I_005965.
* (S,S)-Butane-2,3-diol <=> (S)-Acetoin. (S,S)-Butane-2,3-diol + NAD+ <=> (S)-Acetoin + NADH + H+ (R03707, EC 1.1.1.76). Catalysed by meso-butanediol dehydrogenase / (S,S)-butanediol dehydrogenase / diacetyl reductase: O3I_022315.
* 5-Phosphoribosylamine <=> 5'-Phosphoribosylglycinamide. ATP + 5-Phosphoribosylamine + Glycine <=> ADP + Orthophosphate + 5'-Phosphoribosylglycinamide (R04144, EC 6.3.4.13). Catalysed by phosphoribosylamine---glycine ligase: O3I_003045.
* 5'-Phosphoribosylglycinamide <=> 5'-Phosphoribosyl-N-formylglycinamide. 10-Formyltetrahydrofolate + 5'-Phosphoribosylglycinamide <=> Tetrahydrofolate + 5'-Phosphoribosyl-N-formylglycinamide (R04325, EC 2.1.2.2). Catalysed by phosphoribosylglycinamide formyltransferase 1: purN (O3I_037640).
* 5'-Phosphoribosyl-N-formylglycinamide <=> 2-(Formamido)-N1-(5'-phosphoribosyl)acetamidine. ATP + 5'-Phosphoribosyl-N-formylglycinamide + L-Glutamine + H2O <=> ADP + Orthophosphate + 2-(Formamido)-N1-(5'-phosphoribosyl)acetamidine + L-Glutamate (R04463, EC 6.3.5.3). Catalysed by phosphoribosylformylglycinamidine synthase subunit PurS: O3I_003140; phosphoribosylformylglycinamidine synthase subunit PurQ / glutaminase: O3I_003145; phosphoribosylformylglycinamidine synthase subunit PurL: O3I_003180.
* 2-(Formamido)-N1-(5'-phosphoribosyl)acetamidine <=> Aminoimidazole ribotide. ATP + 2-(Formamido)-N1-(5'-phosphoribosyl)acetamidine <=> ADP + Orthophosphate + Aminoimidazole ribotide (R04208, EC 6.3.3.1). Catalysed by phosphoribosylformylglycinamidine cyclo-ligase: O3I_003250.
* Aminoimidazole ribotide <=> 5-Carboxyamino-1-(5-phospho-D-ribosyl)imidazole. ATP + Aminoimidazole ribotide + HCO3- <=> ADP + Orthophosphate + 5-Carboxyamino-1-(5-phospho-D-ribosyl)imidazole (R07404, EC 6.3.4.18). Catalysed by 5-(carboxyamino)imidazole ribonucleotide synthase: O3I_005840.
* 5-Carboxyamino-1-(5-phospho-D-ribosyl)imidazole <=> 1-(5-Phospho-D-ribosyl)-5-amino-4-imidazolecarboxylate (R07405, EC 5.4.99.18). Catalysed by 5-(carboxyamino)imidazole ribonucleotide mutase: O3I_005845.
* 1-(5-Phospho-D-ribosyl)-5-amino-4-imidazolecarboxylate <=> 1-(5'-Phosphoribosyl)-5-amino-4-(N-succinocarboxamide)-imidazole. ATP + 1-(5-Phospho-D-ribosyl)-5-amino-4-imidazolecarboxylate + L-Aspartate <=> ADP + Orthophosphate + 1-(5'-Phosphoribosyl)-5-amino-4-(N-succinocarboxamide)-imidazole (R04591, EC 6.3.2.6). Catalysed by phosphoribosylaminoimidazole-succinocarboxamide synthase: O3I_008675.
* 1-(5'-Phosphoribosyl)-5-amino-4-(N-succinocarboxamide)-imidazole <=> 1-(5'-Phosphoribosyl)-5-amino-4-imidazolecarboxamide. 1-(5'-Phosphoribosyl)-5-amino-4-(N-succinocarboxamide)-imidazole <=> Fumarate + 1-(5'-Phosphoribosyl)-5-amino-4-imidazolecarboxamide (R04559, EC 4.3.2.2). Catalysed by adenylosuccinate lyase: O3I_003065, O3I_007920.
* 1-(5'-Phosphoribosyl)-5-amino-4-imidazolecarboxamide <=> 1-(5'-Phosphoribosyl)-5-formamido-4-imidazolecarboxamide. 10-Formyltetrahydrofolate + 1-(5'-Phosphoribosyl)-5-amino-4-imidazolecarboxamide <=> Tetrahydrofolate + 1-(5'-Phosphoribosyl)-5-formamido-4-imidazolecarboxamide (R04560, EC 2.1.2.3). Catalysed by phosphoribosylaminoimidazolecarboxamide formyltransferase / IMP cyclohydrolase: purH.
* (2S,3S)-3-Hydroxy-2-methylbutanoyl-CoA <=> 2-Methylacetoacetyl-CoA. (2S,3S)-3-Hydroxy-2-methylbutanoyl-CoA + NAD+ <=> 2-Methylacetoacetyl-CoA + NADH + H+ (R04203, EC 1.1.1.35). Catalysed by 3-hydroxyacyl-CoA dehydrogenase / enoyl-CoA hydratase / 3-hydroxybutyryl-CoA epimerase: O3I_001385, O3I_003940.
* (2S,3S)-3-Hydroxy-2-methylbutanoyl-CoA <=> 2-Methylbut-2-enoyl-CoA. (2S,3S)-3-Hydroxy-2-methylbutanoyl-CoA <=> 2-Methylbut-2-enoyl-CoA + H2O (R04204, EC 4.2.1.17). Catalysed by enoyl-CoA hydratase: O3I_006115, O3I_029395, O3I_032210; 3-hydroxyacyl-CoA dehydrogenase / enoyl-CoA hydratase / 3-hydroxybutyryl-CoA epimerase: O3I_001385, O3I_003940.
* 2-Octaprenyl-6-methoxy-1,4-benzoquinone <=> 2-Octaprenyl-3-methyl-6-methoxy-1,4-benzoquinone. 2-Octaprenyl-6-methoxy-1,4-benzoquinone + S-Adenosyl-L-methionine <=> 2-Octaprenyl-3-methyl-6-methoxy-1,4-benzoquinone + S-Adenosyl-L-homocysteine (R04990). Catalysed by demethylmenaquinone methyltransferase / 2-methoxy-6-polyprenyl-1,4-benzoquinol methylase: ubiE.
* dTDP-6-deoxy-beta-L-talose <=> dTDP-L-rhamnose (R10279, EC 5.1.3.25). Catalysed by dTDP-L-rhamnose 4-epimerase: O3I_004805, O3I_031470.
* meso-2,3-Butanediol <=> (R)-Acetoin. meso-2,3-Butanediol + NAD+ <=> (R)-Acetoin + NADH + H+ (R10505, EC 1.1.1.-). Catalysed by meso-butanediol dehydrogenase / (S,S)-butanediol dehydrogenase / diacetyl reductase: O3I_022315.
* Very-long-chain acyl-CoA <=> Very-long-chain alpha-carboxyacyl-CoA. ATP + Very-long-chain acyl-CoA + HCO3- <=> ADP + Orthophosphate + Very-long-chain alpha-carboxyacyl-CoA (R13256, EC 6.4.1.-). Catalysed by acetyl-CoA/propionyl-CoA/long-chain acyl-CoA carboxylase, biotin carboxylase, biotin carboxyl carrier protein: O3I_005780; long-chain acyl-CoA carboxylase carboxyl transferase subunit: O3I_000760; propionyl-CoA/long-chain acyl-CoA carboxylase carboxyl transferase subunit: O3I_005805; acyl-CoA carboxylase epsilon subunit: O3I_005800.
* Calcidiol <=> Vitamin D3. Vitamin D3 + Oxygen + 2 Reduced ferredoxin + 2 H+ <=> Calcidiol + 2 Oxidized ferredoxin + H2O (R11458, EC 1.14.15.22). Catalysed by vitamin D 1,25-hydroxylase: O3I_016665.
* Bilirubin <=> Biliverdin. Bilirubin + Oxidised coenzyme F420-(gamma-Glu)n <=> Biliverdin + Reduced coenzyme F420-(gamma-Glu)n (R12481, EC 1.3.98.-). Catalysed by F420H(2)-dependent biliverdin reductase: O3I_026710.
* Links Long-chain (3R)-3-hydroxyacyl-[acyl-carrier protein] and Long-chain trans-2-enoyl-[acyl-carrier protein]. Long-chain (3R)-3-hydroxyacyl-[acyl-carrier protein] <=> Long-chain trans-2-enoyl-[acyl-carrier protein] + H2O (R13260, EC 4.2.1.-). Catalysed by meromycolic acid (3R)-3-hydroxyacyl-[acyl-carrier protein] dehydratase HadAB: O3I_014345, O3I_024025, O3I_038520.
* Links Very-long-chain (3R)-3-hydroxyacyl-[acyl-carrier protein] and Very-long-chain 3-oxoacyl-[acyl-carrier protein]. Very-long-chain (3R)-3-hydroxyacyl-[acyl-carrier protein] + NADP+ <=> Very-long-chain 3-oxoacyl-[acyl-carrier protein] + NADPH + H+ (R13263, EC 1.1.1.-). Catalysed by meromycolic acid 3-oxoacyl-[acyl-carrier protein] reductase: O3I_027550.
* Links Very-long-chain (3R)-3-hydroxyacyl-[acyl-carrier protein] and Very-long-chain trans-2-enoyl-[acyl-carrier protein]. Very-long-chain (3R)-3-hydroxyacyl-[acyl-carrier protein] <=> Very-long-chain trans-2-enoyl-[acyl-carrier protein] + H2O (R13264, EC 4.2.1.-). Catalysed by meromycolic acid (3R)-3-hydroxyacyl-[acyl-carrier protein] dehydratase HadAB: O3I_014345, O3I_024025, O3I_038520.
* Links Very-long-chain acyl-[acyl-carrier protein] and Very-long-chain trans-2-enoyl-[acyl-carrier protein]. Very-long-chain acyl-[acyl-carrier protein] + NAD+ <=> Very-long-chain trans-2-enoyl-[acyl-carrier protein] + NADH + H+ (R13265, EC 1.3.1.118). Catalysed by meromycolic acid enoyl-[acyl-carrier protein] reductase: O3I_027545.
* Meromycolic acid <=> Meromycoloyl-[acp Pks13]. ATP + Meromycolic acid + Acyl-carrier protein <=> AMP + Diphosphate + Meromycoloyl-[acp Pks13] (R13274, EC 6.2.1.-). Catalysed by fatty acyl-AMP ligase FadD32: O3I_000750, O3I_001040.
* Trehalose mycolic-beta-ketoester <=> Trehalose monomycolate. Trehalose monomycolate + NADP+ <=> Trehalose mycolic-beta-ketoester + NADPH + H+ (R13276). Catalysed by mycolic acid reductase: O3I_008055.
* Trehalose monomycolate <=> Trehalose dimycolate + alpha,alpha-Trehalose. 2 Trehalose monomycolate <=> alpha,alpha-Trehalose + Trehalose dimycolate (R13277, EC 2.3.1.122). Catalysed by diacylglycerol O-acyltransferase / trehalose O-mycolyltransferase / mycolyltransferase Ag85: O3I_000710, O3I_000715, O3I_000720, O3I_000725, O3I_015965, O3I_023965.
* UDP-glucose <=> D-Glucose 1-phosphate. UTP + D-Glucose 1-phosphate <=> Diphosphate + UDP-glucose (R00289, EC 2.7.7.9). Catalysed by UTP--glucose-1-phosphate uridylyltransferase: O3I_011795, O3I_037460.
* UDP-glucose <=> Amylose. UDP-glucose + Amylose <=> UDP + Amylose (R00292, EC 2.4.1.11). Catalysed by glycogen synthase: O3I_032245.
* Sucrose <=> D-Fructose. Sucrose + H2O <=> D-Fructose + D-Glucose (R00801, EC 3.2.1.20). Catalysed by alpha-glucosidase: O3I_008625, O3I_029860.
* UDP-glucose <=> alpha,alpha'-Trehalose 6-phosphate. UDP-glucose + alpha-D-Glucose 6-phosphate <=> UDP + alpha,alpha'-Trehalose 6-phosphate (R02737, EC 2.4.1.15). Catalysed by trehalose 6-phosphate synthase: O3I_003015.
* (S)-3-Methyl-2-oxopentanoic acid + Enzyme N6-(lipoyl)lysine <=> [Dihydrolipoyllysine-residue (2-methylpropanoyl)transferase] S-(2-methylbutanoyl)dihydrolipoyllysine + CO2 (R04225, EC 1.2.4.4). Catalysed by 2-oxoisovalerate dehydrogenase E1 component subunit alpha: O3I_005975; 2-oxoisovalerate dehydrogenase E1 component subunit beta: O3I_005970; 2-oxoisovalerate dehydrogenase E1 component: O3I_027940.
* Prephytoene diphosphate <=> all-trans-Phytoene + Diphosphate (R07270, EC 2.5.1.32). Catalysed by 15-cis-phytoene synthase: O3I_011545, O3I_023385.
* Enzyme N6-(dihydrolipoyl)lysine + NAD+ <=> Enzyme N6-(lipoyl)lysine + NADH + H+ (R07618, EC 1.8.1.4). Catalysed by dihydrolipoyl dehydrogenase: O3I_019205, O3I_039495.
* Long-chain acyl-[acyl-carrier protein] + NAD+ <=> Long-chain trans-2-enoyl-[acyl-carrier protein] + NADH + H+ (R13261, EC 1.3.1.118). Catalysed by meromycolic acid enoyl-[acyl-carrier protein] reductase: O3I_027545.

Other genes on the map:
* O3I_000985: nitric-oxide synthase [K00491; EC 1.14.14.47]
* O3I_033010: L-lysine 6-monooxygenase [K10531; EC 1.14.13.195, 1.14.13.196]
* O3I_037595: 3-oxoacyl-ACP synthase [K11608; EC 2.3.1.301]
* O3I_039605: 3-oxoacyl-(acyl carrier protein) synthase III [K11608; EC 2.3.1.301]
* O3I_040210: 3-oxoacyl-(acyl carrier protein) synthase III [K11608; EC 2.3.1.301]
* O3I_022490: nitrilase/cyanide hydratase and apolipoprotein N-acyltransferase [K12251; EC 3.5.1.53]
* O3I_000755: polyketide synthase [K12437]
* O3I_032510: hypothetical protein [K21160]
* O3I_023105: enediyne biosynthesis protein [K21161]
* O3I_023110: ASPIC/UnbV domain-containing protein [K21162]
* O3I_032495: hypothetical protein [K21162]
* O3I_023115: hypothetical protein [K21163]
* O3I_032500: hypothetical protein [K21163]
* O3I_023135: homocysteine S-methyltransferase [K21169]
* O3I_023265: hypothetical protein [K21170]
* O3I_023150: class V aminotransferase [K21171]
* O3I_023145: type 11 methyltransferase [K21172]
* O3I_023140: cystathionine gamma-synthase [K21173]
* O3I_023175: class V aminotransferase [K21174]
* O3I_007380: pyoverdine biosynthesis protein [K22874; EC 1.14.20.9, 1.14.20.10]
* O3I_007385: pyoverdine biosynthesis [K22952; EC 4.1.99.24]

This pathway is Biosynthesis of secondary metabolites - Nocardia brasiliensis.
KEGG pathway nbr01110

Modules complete in this genome:
* Valine/isoleucine biosynthesis, pyruvate => valine / 2-oxobutanoate => isoleucine (M00019)
* C10-C20 isoprenoid biosynthesis, bacteria (M00364)
* C10-C20 isoprenoid biosynthesis, archaea (M00365)
* Histidine biosynthesis, PRPP => histidine (M00026)
* Glyoxylate cycle (M00012)
* Pantothenate biosynthesis, valine/L-aspartate => pantothenate (M00119)
* Threonine biosynthesis, aspartate => homoserine => threonine (M00018)
* C5 isoprenoid biosynthesis, mevalonate pathway (M00095)
* C5 isoprenoid biosynthesis, non-mevalonate pathway (M00096)
* Lycopene biosynthesis, geranylgeranyl-PP => lycopene (M00097)
* Leucine biosynthesis, 2-oxoisovalerate => 2-oxoisocaproate (M00432)
* Siroheme biosynthesis, glutamyl-tRNA => siroheme (M00846)
* dTDP-L-Rha biosynthesis, Glc-1P => dTDP-L-Rha (M00793)
* Ornithine-ammonia cycle (M00978)
